Fatty acid biosynthesis in Streptococcus intermedius (strain JTH08)
Subsystem of Path2Models BMID000000142438, a genome-scale metabolic model of Streptococcus intermedius (strain JTH08). It holds 42 reactions and 11 genes.
The model assigns no subsystems; reactions are grouped by the KEGG pathway of their KEGG reaction, so a group may be only a fragment of its pathway. Arrows are two-way because the pipeline did not curate directions.

reaction | equation | compartment | EC | gene rule | PMID
Hexadecanoyl-[acyl-carrier protein]:malonyl-CoA C-acyltransferase(decarboxylating, oxoacyl- and enoyl-reducing) | H(+) + NADH(2-) + trans-Hexadec-2-enoyl-[acp] <=> NAD(+) + palmitoyl-[acyl-carrier protein] | intracellular | 1.3.1.9, 2.3.1.86 | SCIM_0274 | -
R07762 | CO(2) + 3-Oxostearoyl-[acp] + holo-[acyl-carrier protein] <=> carboxyacetyl-[acyl-carrier protein] + palmitoyl-[acyl-carrier protein] | intracellular | 2.3.1.179, 2.3.1.199, 2.3.1.41 | SCIM_0277 | -
Hexadecanoyl-[acyl-carrier protein:malonyl-CoA C-acyltransferase(decarboxylating, oxoacyl- and enoyl-reducing and thioester-hydrolysing) | H(+) + trans-Hexadec-2-enoyl-[acp] + NADPH <=> NADP(+) + palmitoyl-[acyl-carrier protein] | intracellular | 1.3.1.10, 2.3.1.85 | SCIM_0274 | -
R07763 | H(+) + 3-Oxostearoyl-[acp] + NADPH <=> 3-Hydroxyoctadecanoyl-[acp] + NADP(+) | intracellular | 1.1.1.100 | SCIM_0276 or SCIM_0472 | -
R07764 | H2O + (2E)-Octadecenoyl-[acp] <=> 3-Hydroxyoctadecanoyl-[acp] | intracellular | 4.2.1.134 | SCIM_0279 | -
(3R)-3-Hydroxypalmitoyl-[acyl-carrier-protein]:NADP+ oxidoreductase | H(+) + 3-oxopalmitoyl-[acyl-carrier protein] + NADPH <=> (3R)-3-Hydroxypalmitoyl-[acyl-carrier protein] + NADP(+) | intracellular | 1.1.1.100, 2.3.1.85, 2.3.1.86 | SCIM_0276 or SCIM_0472 | -
(3R)-3-Hydroxypalmitoyl-[acyl-carrier-protein] hydro-lyase | H2O + trans-Hexadec-2-enoyl-[acp] <=> (3R)-3-Hydroxypalmitoyl-[acyl-carrier protein] | intracellular | 2.3.1.85, 2.3.1.86, 4.2.1.59, 4.2.1.61 | SCIM_0279 | -
(3R)-3-Hydroxytetradecanoyl-[acyl-carrier-protein]:NADP+ oxidoreductase | H(+) + 3-Oxotetradecanoyl-[acp] + NADPH <=> (3R)-3-Hydroxytetradecanoyl-[acyl-carrier protein] + NADP(+) | intracellular | 1.1.1.100, 2.3.1.85, 2.3.1.86 | SCIM_0276 or SCIM_0472 | -
(3R)-3-Hydroxypalmitoyl-[acyl-carrier-protein] hydro-lyase | H2O + trans-Tetradec-2-enoyl-[acp] <=> (3R)-3-Hydroxytetradecanoyl-[acyl-carrier protein] | intracellular | 2.3.1.85, 2.3.1.86, 4.2.1.59, 4.2.1.61 | SCIM_0279 | -
(3R)-3-Hydroxydodecanoyl-[acyl-carrier-protein]:NADP+ oxidoreductase | H(+) + 3-Oxododecanoyl-[acp] + NADPH <=> (R)-3-Hydroxydodecanoyl-[acp] + NADP(+) | intracellular | 1.1.1.100, 2.3.1.85, 2.3.1.86 | SCIM_0276 or SCIM_0472 | -
(3R)-3-Hydroxybutanoyl-[acyl-carrier-protein] hydro-lyase | H2O + trans-Dodec-2-enoyl-[acp] <=> (R)-3-Hydroxydodecanoyl-[acp] | intracellular | 2.3.1.85, 2.3.1.86, 4.2.1.58, 4.2.1.59, 4.2.1.60, 4.2.1.61 | SCIM_0279 | -
(3R)-3-Hydroxydecanoyl-[acyl-carrier-protein]:NADP+ oxidoreductase | H(+) + 3-Oxodecanoyl-[acp] + NADPH <=> (3R)-3-Hydroxydecanoyl-[acyl-carrier protein] + NADP(+) | intracellular | 1.1.1.100, 2.3.1.85, 2.3.1.86 | SCIM_0276 or SCIM_0472 | -
(3R)-3-Hydroxybutanoyl-[acyl-carrier-protein] hydro-lyase | H2O + trans-Dec-2-enoyl-[acp] <=> (3R)-3-Hydroxydecanoyl-[acyl-carrier protein] | intracellular | 2.3.1.85, 2.3.1.86, 4.2.1.58, 4.2.1.59, 4.2.1.60, 4.2.1.61 | SCIM_0279 | -
(3R)-3-Hydroxyoctanoyl-[acyl-carrier-protein]:NADP+ oxidoreductase | H(+) + 3-Oxooctanoyl-[acp] + NADPH <=> (3R)-3-Hydroxyoctanoyl-[acyl-carrier protein] + NADP(+) | intracellular | 1.1.1.100, 2.3.1.85, 2.3.1.86 | SCIM_0276 or SCIM_0472 | -
(3R)-3-Hydroxybutanoyl-[acyl-carrier-protein] hydro-lyase | H2O + trans-Oct-2-enoyl-[acp] <=> (3R)-3-Hydroxyoctanoyl-[acyl-carrier protein] | intracellular | 2.3.1.85, 2.3.1.86, 4.2.1.58, 4.2.1.59, 4.2.1.61 | SCIM_0279 | -
(3R)-3-Hydroxyhexanoyl-[acyl-carrier-protein]:NADP+ oxidoreductase | H(+) + 3-Oxohexanoyl-[acp] + NADPH <=> (R)-3-Hydroxyhexanoyl-[acp] + NADP(+) | intracellular | 1.1.1.100, 2.3.1.85, 2.3.1.86 | SCIM_0276 or SCIM_0472 | -
(3R)-3-Hydroxybutanoyl-[acyl-carrier-protein] hydro-lyase | H2O + trans-Hex-2-enoyl-[acp] <=> (R)-3-Hydroxyhexanoyl-[acp] | intracellular | 2.3.1.85, 2.3.1.86, 4.2.1.58, 4.2.1.59 | SCIM_0279 | -
(3R)-3-Hydroxybutanoyl-[acyl-carrier protein]:NADP+ oxidoreductase | H(+) + acetoacetyl-[acyl-carrier protein] + NADPH <=> NADP(+) + (3R)-3-Hydroxybutanoyl-[acyl-carrier protein] | intracellular | 1.1.1.100, 2.3.1.85, 2.3.1.86 | SCIM_0276 or SCIM_0472 | -
(3R)-3-Hydroxybutanoyl-[acyl-carrier-protein] hydro-lyase | H2O + But-2-enoyl-[acyl-carrier protein] <=> (3R)-3-Hydroxybutanoyl-[acyl-carrier protein] | intracellular | 4.2.1.58, 4.2.1.59 | SCIM_0279 | -
Tetradecanoyl-[acyl-carrier protein]:malonyl-CoA C-acyltransferase(decarboxylating, oxoacyl- and enoyl-reducing and thioester-hydrolysing) | H(+) + trans-Tetradec-2-enoyl-[acp] + NADPH <=> NADP(+) + myristoyl-[acyl-carrier protein] | intracellular | 1.3.1.10, 2.3.1.85 | SCIM_0274 | -
Tetradecanoyl-[acyl-carrier protein]:malonyl-CoA C-acyltransferase(decarboxylating, oxoacyl- and enoyl-reducing) | H(+) + NADH(2-) + trans-Tetradec-2-enoyl-[acp] <=> myristoyl-[acyl-carrier protein] + NAD(+) | intracellular | 1.3.1.9, 2.3.1.86 | SCIM_0274 | -
Tetradecanoyl-[acyl-carrier protein]:malonyl-[acyl-carrier-protein] C-acyltransferase (decarboxylating) | CO(2) + 3-oxopalmitoyl-[acyl-carrier protein] + holo-[acyl-carrier protein] <=> carboxyacetyl-[acyl-carrier protein] + myristoyl-[acyl-carrier protein] | intracellular | 2.3.1.179, 2.3.1.180, 2.3.1.41, 2.3.1.85, 2.3.1.86 | SCIM_0277 | -
Acyl-[acyl-carrier-protein]:malonyl-[acyl-carrier-protein] C-acyltransferase (decarboxylating) | acetyl-[acyl-carrier protein] + carboxyacetyl-[acyl-carrier protein] <=> acetoacetyl-[acyl-carrier protein] + CO(2) + holo-[acyl-carrier protein] | intracellular | 2.3.1.179, 2.3.1.180, 2.3.1.41, 2.3.1.85, 2.3.1.86 | SCIM_0273 or SCIM_0277 | -
acetyl-CoA:[acyl-carrier-protein] S-acetyltransferase | CoA + acetyl-[acyl-carrier protein] <=> acetyl-CoA(4-) + holo-[acyl-carrier protein] | intracellular | 2.3.1.179, 2.3.1.180, 2.3.1.38, 2.3.1.41, 2.3.1.85, 2.3.1.86 | SCIM_0273 | -
dodecanoyl-[acyl-carrier-protein]:malonyl-[acyl-carrier-protein] C-acyltransferase (decarboxylating) | CO(2) + 3-Oxotetradecanoyl-[acp] + holo-[acyl-carrier protein] <=> carboxyacetyl-[acyl-carrier protein] + a dodecanoyl-[acp] | intracellular | 2.3.1.179, 2.3.1.180, 2.3.1.41, 2.3.1.85, 2.3.1.86 | SCIM_0277 | -
Dodecanoyl-[acyl-carrier protein]:malonyl-CoA C-acyltransferase(decarboxylating, oxoacyl- and enoyl-reducing) | H(+) + NADH(2-) + trans-Dodec-2-enoyl-[acp] <=> a dodecanoyl-[acp] + NAD(+) | intracellular | 1.3.1.9, 2.3.1.86 | SCIM_0274 | -
Dodecanoyl-[acyl-carrier protein]: malonyl-CoA C-acyltransferase(decarboxylating, oxoacyl- and enoyl-reducing and thioester-hydrolysing) | H(+) + trans-Dodec-2-enoyl-[acp] + NADPH <=> NADP(+) + a dodecanoyl-[acp] | intracellular | 1.3.1.10, 2.3.1.85 | SCIM_0274 | -
Decanoyl-[acyl-carrier protein]:malonyl-CoA C-acyltransferase(decarboxylating, oxoacyl- and enoyl-reducing and thioester-hydrolysing) | H(+) + trans-Dec-2-enoyl-[acp] + NADPH <=> decanoyl-[acyl-carrier protein] + NADP(+) | intracellular | 1.3.1.10, 2.3.1.85 | SCIM_0274 | -
Decanoyl-[acyl-carrier protein]:malonyl-CoA C-acyltransferase(decarboxylating, oxoacyl- and enoyl-reducing) | H(+) + NADH(2-) + trans-Dec-2-enoyl-[acp] <=> decanoyl-[acyl-carrier protein] + NAD(+) | intracellular | 1.3.1.9, 2.3.1.86 | SCIM_0274 | -
Decanoyl-[acyl-carrier protein]:malonyl-[acyl-carrier-protein] C-acyltransferase (decarboxylating) | CO(2) + 3-Oxododecanoyl-[acp] + holo-[acyl-carrier protein] <=> decanoyl-[acyl-carrier protein] + carboxyacetyl-[acyl-carrier protein] | intracellular | 2.3.1.179, 2.3.1.180, 2.3.1.41, 2.3.1.85, 2.3.1.86 | SCIM_0277 | -
Octanoyl-[acyl-carrier protein]:malonyl-[acyl-carrier-protein] C-acyltransferase (decarboxylating) | CO(2) + 3-Oxodecanoyl-[acp] + holo-[acyl-carrier protein] <=> carboxyacetyl-[acyl-carrier protein] + octanoyl-[acyl-carrier protein] | intracellular | 2.3.1.179, 2.3.1.180, 2.3.1.41, 2.3.1.85, 2.3.1.86 | SCIM_0277 | -
hexanoyl-[acyl-carrier protein]:malonyl-[acyl-carrier-protein] C-acyltransferase (decarboxylating) | CO(2) + 3-Oxooctanoyl-[acp] + holo-[acyl-carrier protein] <=> carboxyacetyl-[acyl-carrier protein] + Hexanoyl-[acp] | intracellular | 2.3.1.179, 2.3.1.180, 2.3.1.41, 2.3.1.85, 2.3.1.86 | SCIM_0277 | -
Hexanoyl-[acyl-carrier protein]:malonyl-CoA C-acyltransferase(decarboxylating, oxoacyl- and enoyl-reducing) | H(+) + NADH(2-) + trans-Hex-2-enoyl-[acp] <=> Hexanoyl-[acp] + NAD(+) | intracellular | 1.3.1.9, 2.3.1.86 | SCIM_0274 | -
Hexanoyl-[acyl-carrier protein]:oxoacyl- and enoyl-reducing and thioester-hydrolysing) | H(+) + trans-Hex-2-enoyl-[acp] + NADPH <=> Hexanoyl-[acp] + NADP(+) | intracellular | 1.3.1.10, 2.3.1.85 | SCIM_0274 | -
Octanoyl-[acyl-carrier protein]:malonyl-CoA C-acyltransferase(decarboxylating, oxoacyl- and enoyl-reducing and thioester-hydrolysing) | H(+) + trans-Oct-2-enoyl-[acp] + NADPH <=> NADP(+) + octanoyl-[acyl-carrier protein] | intracellular | 1.3.1.10, 2.3.1.85 | SCIM_0274 | -
Butyryl-[acyl-carrier protein]:malonyl-CoA C-acyltransferase(decarboxylating, oxoacyl- and enoyl-reducing and thioester-hydrolysing) | H(+) + But-2-enoyl-[acyl-carrier protein] + NADPH <=> Butyryl-[acp] + NADP(+) | intracellular | 1.3.1.10 | SCIM_0274 | -
Butyryl-[acyl-carrier protein]:malonyl-CoA C-acyltransferase(decarboxylating, oxoacyl- and enoyl-reducing) | H(+) + NADH(2-) + But-2-enoyl-[acyl-carrier protein] <=> Butyryl-[acp] + NAD(+) | intracellular | 1.3.1.9, 2.3.1.86 | SCIM_0274 | -
butyryl-[acyl-carrier protein]:malonyl-[acyl-carrier-protein] C-acyltransferase (decarboxylating) | CO(2) + 3-Oxohexanoyl-[acp] + holo-[acyl-carrier protein] <=> carboxyacetyl-[acyl-carrier protein] + Butyryl-[acp] | intracellular | 2.3.1.179, 2.3.1.180, 2.3.1.41, 2.3.1.85, 2.3.1.86 | SCIM_0277 | -
Malonyl-CoA:[acyl-carrier-protein] S-malonyltransferase | CoA + carboxyacetyl-[acyl-carrier protein] <=> malonyl-CoA(5-) + holo-[acyl-carrier protein] | intracellular | 2.3.1.0, 2.3.1.39, 2.3.1.85, 2.3.1.86 | SCIM_0275 | -
Acetyl-CoA:carbon-dioxide ligase (ADP-forming) | H(+) + malonyl-CoA(5-) + ADP + phosphate <=> acetyl-CoA(4-) + ATP + bicarbonate | intracellular | 6.4.1.2 | SCIM_0278 or SCIM_0280 or SCIM_0281 or SCIM_0282 | -
Octanoyl-[acyl-carrier protein]:malonyl-CoA C-acyltransferase(decarboxylating, oxoacyl- and enoyl-reducing) | H(+) + NADH(2-) + trans-Oct-2-enoyl-[acp] <=> NAD(+) + octanoyl-[acyl-carrier protein] | intracellular | 1.3.1.9, 2.3.1.86 | SCIM_0274 | -
R07765 | H(+) + NADH(2-) + (2E)-Octadecenoyl-[acp] <=> Octadecanoyl-[acyl-carrier protein] + NAD(+) | intracellular | 1.3.1.93 | SCIM_0274 | -

Genes: SCIM_0274, SCIM_0279, SCIM_0277, SCIM_0276, SCIM_0472, SCIM_0273, SCIM_0275, SCIM_0278, SCIM_0280, SCIM_0281, SCIM_0282